One carbon pool by folate in Salmonella enterica subsp. enterica serovar Typhimurium str. LT2
Subsystem of KBase model GCF_000006945.2, a genome-scale metabolic model of Salmonella enterica subsp. enterica serovar Typhimurium str. LT2. It holds 7 reactions and 4 genes.
The model file names no subsystems; reactions are grouped by the subsystem or pathway that their identifiers have in BiGG, VMH, KEGG or MetaCyc, so a group may be only a fragment of its pathway.

reaction | equation | compartment | EC | gene rule | PMID
5-methyltetrahydrofolate:NADP+ oxidoreductase | NADP + 5-Methyltetrahydrofolate <-> NADPH + H+ + 5-10-Methylenetetrahydrofolate | cytosol | 1.5.1.20 | metF | -
5,10-methylenetetrahydrofolate:NADP+ oxidoreductase | NADP + 5-10-Methylenetetrahydrofolate <-> NADPH + 5-10-Methenyltetrahydrofolate | cytosol | 1.5.1.5 | folD | -
5,10-Methenyltetrahydrofolate 5-hydrolase(decyclizing) | H2O + 5-10-Methenyltetrahydrofolate <-> H+ + 10-Formyltetrahydrofolate | cytosol | 3.5.4.9 | folD | -
5-methyltetrahydrofolate:NAD+ oxidoreductase | NAD + 5-Methyltetrahydrofolate <-> NADH + H+ + 5-10-Methylenetetrahydrofolate | cytosol | 1.5.1.20 | metF | -
5-Formyltetrahydrofolate cyclo-ligase (ADP-forming) | ATP + 5-Formyltetrahydrofolate -> ADP + Phosphate + 5-10-Methenyltetrahydrofolate | cytosol | 6.3.3.2 | ygfA | -
5,6,7,8-Tetrahydrofolate:NADP+ oxidoreductase | NADP + Tetrahydrofolate <-> NADPH + H+ + Dihydrofolate | cytosol | 1.5.1.3 | folA | -
Dihydrofolate:NADP+ oxidoreductase | NADP + Dihydrofolate <-> NADPH + H+ + Folate | cytosol | 1.5.1.3 | folA | -

Genes: metF, folD, ygfA, folA